# Pinene, camphor and geraniol degradation - Salmonella enterica subsp. enterica serovar Schwarzengrund
KEGG pathway sew00907
Organism: Salmonella enterica subsp. enterica serovar Schwarzengrund (Prokaryotes > Bacteria > Enterobacteria > Salmonella)
Derived from the reference map by orthology, which does not show that the pathway is active here.
Class: Metabolism > Metabolism of terpenoids and polyketides

[Reactions]
  Geraniol => Geranial. Geraniol + NADP+ <=> Geranial + NADPH + H+ (R03581, EC 1.1.1.183). Catalysed by alcohol/geraniol dehydrogenase (NADP+): SeSA_A4741.
  7-Methyl-3-oxo-6-octenoyl-CoA => 5-Methylhex-4-enoyl-CoA. 7-Methyl-3-oxo-6-octenoyl-CoA + CoA <=> 5-Methylhex-4-enoyl-CoA + Acetyl-CoA (R08091, EC 2.3.1.16). Catalysed by acetyl-CoA acyltransferase: fadI (SeSA_A2618), fadA (SeSA_A4189).
  (2E)-5-Methylhexa-2,4-dienoyl-CoA => 3-Hydroxy-5-methylhex-4-enoyl-CoA. (2E)-5-Methylhexa-2,4-dienoyl-CoA + H2O <=> 3-Hydroxy-5-methylhex-4-enoyl-CoA (R08093, EC 4.2.1.17). Catalysed by 3-hydroxyacyl-CoA dehydrogenase / enoyl-CoA hydratase / 3-hydroxybutyryl-CoA epimerase: fadJ (SeSA_A2617); 3-hydroxyacyl-CoA dehydrogenase / enoyl-CoA hydratase / 3-hydroxybutyryl-CoA epimerase / enoyl-CoA isomerase: fadB (SeSA_A4190).
  3-Hydroxy-5-methylhex-4-enoyl-CoA => 5-Methyl-3-oxo-4-hexenoyl-CoA. 3-Hydroxy-5-methylhex-4-enoyl-CoA + NAD+ <=> 5-Methyl-3-oxo-4-hexenoyl-CoA + NADH + H+ (R08094, EC 1.1.1.35). Catalysed by 3-hydroxyacyl-CoA dehydrogenase / enoyl-CoA hydratase / 3-hydroxybutyryl-CoA epimerase: fadJ; 3-hydroxyacyl-CoA dehydrogenase / enoyl-CoA hydratase / 3-hydroxybutyryl-CoA epimerase / enoyl-CoA isomerase: fadB.
  5-Methyl-3-oxo-4-hexenoyl-CoA => 3-Methylcrotonyl-CoA. 5-Methyl-3-oxo-4-hexenoyl-CoA + CoA <=> 3-Methylcrotonyl-CoA + Acetyl-CoA (R08095, EC 2.3.1.16). Catalysed by acetyl-CoA acyltransferase: fadI, fadA.
  cis-2-Methyl-5-isopropylhexa-2,5-dienoyl-CoA => 3-Hydroxy-2,6-dimethyl-5-methylene-heptanoyl-CoA. cis-2-Methyl-5-isopropylhexa-2,5-dienoyl-CoA + H2O <=> 3-Hydroxy-2,6-dimethyl-5-methylene-heptanoyl-CoA (R06411, EC 4.2.1.17). Catalysed by 3-hydroxyacyl-CoA dehydrogenase / enoyl-CoA hydratase / 3-hydroxybutyryl-CoA epimerase: fadJ; 3-hydroxyacyl-CoA dehydrogenase / enoyl-CoA hydratase / 3-hydroxybutyryl-CoA epimerase / enoyl-CoA isomerase: fadB.
  trans-2-Methyl-5-isopropylhexa-2,5-dienoyl-CoA => 3-Hydroxy-2,6-dimethyl-5-methylene-heptanoyl-CoA. trans-2-Methyl-5-isopropylhexa-2,5-dienoyl-CoA + H2O <=> 3-Hydroxy-2,6-dimethyl-5-methylene-heptanoyl-CoA (R06412, EC 4.2.1.17). Catalysed by 3-hydroxyacyl-CoA dehydrogenase / enoyl-CoA hydratase / 3-hydroxybutyryl-CoA epimerase: fadJ; 3-hydroxyacyl-CoA dehydrogenase / enoyl-CoA hydratase / 3-hydroxybutyryl-CoA epimerase / enoyl-CoA isomerase: fadB.
  Nerol => cis-Citral. Nerol + NADP+ <=> cis-Citral + NADPH + H+ (R08083, EC 1.1.1.183). Catalysed by alcohol/geraniol dehydrogenase (NADP+): SeSA_A4741.
